Aminobenzoate degradation in an organism or community that the file does not name
Subsystem of 1496.3129.PATRIC.KEGGprot.bhi (csbl/cdifficile_diet_interactions), a genome-scale metabolic model of an organism or community that the file does not name. It holds 5 reactions and 9 genes.
The model file names no subsystems; reactions are grouped by the subsystem or pathway that their identifiers have in BiGG, VMH, KEGG or MetaCyc, so a group may be only a fragment of its pathway.
The model names genes by KEGG entries, such as cdf:CD630_28420. These are probably homologs, not this organism's own genes.

- Cyanobenzene + 2 H2O <-> NH3 + Benzoate in the cytosol. Nitrile aminohydrolase (EC 3.5.5.1), encoded by cdf:CD630_28420 or lrs:PX52LOC_04805.
- Vanillin + H2O + NAD <-> Vanillate + NADH + 2 H+ in the cytosol. vanillin:NAD oxidoreductase (EC 1.2.1.67), encoded by phr:C6569_00880.
- 3-Hydroxy-5-oxohexanoate + Acetyl-CoA <-> 3-Hydroxy-5-oxohexanoyl-CoA + Acetate in the cytosol. 3-hydroxy-5-oxohexanoyl-CoA:acetate CoA-transferase (EC 2.8.3.-, 2.8.3.8), encoded by cdf:CD630_26780 or cdc:CD196_2518.
- Benzamide + H2O -> NH3 + Benzoate in the cytosol. Acylamide aminohydrolase (EC 3.5.1.4), encoded by fbt:D770_25305 or lagg:B0E33_10030 or vei:Veis_0353.
- 4-Hydroxybenzoate + H+ -> Phenol + CO2 in the cytosol. 4-Hydroxybenzoate Carboxy-Lyase (Phenol-Forming) (EC 4.1.1.61), encoded by din:Selin_2041.

Genes: cdf:CD630_28420, lrs:PX52LOC_04805, phr:C6569_00880, cdf:CD630_26780, cdc:CD196_2518, fbt:D770_25305, lagg:B0E33_10030, vei:Veis_0353, din:Selin_2041